A KEGG organism pathway
Organism: Synechococcus sp. RCC307 (Prokaryotes > Bacteria > Cyanobacteriota > Synechococcus)
Derived from the reference map by orthology, which does not show that the pathway is active here.

Reactions:
* UDP-alpha-D-galactose <=> UDP-glucose. UDP-glucose <=> UDP-alpha-D-galactose (R00291, EC 5.1.3.2). Catalysed by UDP-glucose 4-epimerase: galE (SynRCC307_0159).
* alpha-D-Glucose <=> alpha-D-Glucose 6-phosphate. ATP + alpha-D-Glucose <=> ADP + alpha-D-Glucose 6-phosphate (R01786, EC 2.7.1.2). Catalysed by glucokinase: glk (SynRCC307_0944); glucokinase: SynRCC307_0925.
* D-Glucose 1-phosphate <=> UDP-glucose. UTP + D-Glucose 1-phosphate <=> Diphosphate + UDP-glucose (R00289, EC 2.7.7.9). Catalysed by UTP---glucose-1-phosphate uridylyltransferase: SynRCC307_0228.
* D-Glucose 1-phosphate <=> alpha-D-Glucose 6-phosphate (R00959, EC 5.4.2.2). Catalysed by phosphoglucomutase: pmg (SynRCC307_0402).

Name of this pathway: Galactose metabolism - Synechococcus sp. RCC307
KEGG pathway syr00052
Class: Metabolism > Carbohydrate metabolism
